Transport in Plasmodium falciparum
Subsystem of all_models_refined (auz107/DS_Lab), a genome-scale metabolic model of Plasmodium falciparum. It holds 55 reactions and 7 genes.

1. 4 aminobutyrate reversible transport in via proton symport
   4_Aminobutanoate [extracellular space] + H [extracellular space] ⇌ 4_Aminobutanoate [cytosol] + H [cytosol]

2. Acetaldehyde reversible transport
   Acetaldehyde [extracellular space] ⇌ Acetaldehyde [cytosol]

3. Acetate reversible transport via proton symport
   Acetate [extracellular space] + H [extracellular space] ⇌ Acetate [cytosol] + H [cytosol]

4. Choline uniport
   Choline [extracellular space] ⇌ Choline [cytosol]
   Genes: PFL0620c

5. Citrate reversible transport via symport
   Citrate [extracellular space] + H [extracellular space] ⇌ Citrate [cytosol] + H [cytosol]

6. CO2 transporter via diffusion
   CO2 [extracellular space] ⇌ CO2 [cytosol]

7. D lactate transport via proton symport
   H [extracellular space] + D_Lactate [extracellular space] ⇌ H [cytosol] + D_Lactate [cytosol]

8. Ethanolamine transport in via proton symport
   Ethanolamine [extracellular space] + H [extracellular space] → Ethanolamine [cytosol] + H [cytosol]

9. Fructose-6-phosphate transport via phosphate antiport
   D Fructose 6 phosphate [extracellular space] + 2 Phosphate [cytosol] → D Fructose 6 phosphate [cytosol] + 2 Phosphate [extracellular space]

10. Iron  II  transport
   Fe2 [extracellular space] → Fe2 [cytosol]
   Genes: PFF0450c

11. Formate transport via diffusion
   Formate [extracellular space] ⇌ Formate [cytosol]

12. D-fructose transport in via uniport
   D_Fructose [extracellular space] ⇌ D_Fructose [cytosol]

13. Fumarate reversible transport via symport
   Fumarate [extracellular space] + H [extracellular space] ⇌ Fumarate [cytosol] + H [cytosol]

14. Glucose-6-phosphate transport via phosphate antiport
   D Glucose 6 phosphate [extracellular space] + 2 Phosphate [cytosol] → D Glucose 6 phosphate [cytosol] + 2 Phosphate [extracellular space]

15. D glucosamine 6 phosphate reversible uniport
   D Glucosamine 6 phosphate [extracellular space] ⇌ D Glucosamine 6 phosphate [cytosol]

16. Glucosamine transport (uniport)
   D_Glucosamine [extracellular space] ⇌ D_Glucosamine [cytosol]

17. Glycocholate transport via bicarbonate countertransport
   lycocholate [extracellular space] + Bicarbonate [cytosol] ⇌ lycocholate [cytosol] + Bicarbonate [extracellular space]

18. GLCt1r
   D_Glucose [extracellular space] ⇌ D_Glucose [cytosol]
   Genes: PFB0210c

19. Glycerol transport via channel
   Glycerol [cytosol] ⇌ Glycerol [extracellular space]
   Genes: PF11_0338

20. Oxidized glutathione irreversible uniport
   Oxidized_glutathione [extracellular space] ⇌ Oxidized_glutathione [cytosol]
   Genes: PFA0590w

21. GTHRDti
   Reduced_glutathione [extracellular space] ⇌ Reduced_glutathione [cytosol]
   Genes: PFA0590w

22. Hydrogen peroxide transport via diffusion
   Hydrogen_peroxide [extracellular space] ⇌ Hydrogen_peroxide [cytosol]

23. H2O transport via diffusion
   H2O [extracellular space] ⇌ H2O [cytosol]
   Genes: PF11_0338

24. Proton diffusion
   H [cytosol] ⇌ H [extracellular space]

25. L lactate reversible transport via proton symport
   H [extracellular space] + L_Lactate [extracellular space] ⇌ H [cytosol] + L_Lactate [cytosol]

26. L malate reversible transport via proton symport
   H [extracellular space] + L_Malate [extracellular space] ⇌ H [cytosol] + L_Malate [cytosol]

27. Alpha ketoglutaratemalate transporter
   2_Oxoglutarate [cytosol] + L_Malate [extracellular space] ⇌ 2_Oxoglutarate [extracellular space] + L_Malate [cytosol]

28. 2 oxoglutarate reversible transport via symport
   2_Oxoglutarate [extracellular space] + H [extracellular space] ⇌ 2_Oxoglutarate [cytosol] + H [cytosol]

29. Maltose transport (uniport)
   Maltose [extracellular space] ⇌ Maltose [cytosol]

30. Mannose transport (uniport)
   D_Mannose [extracellular space] ⇌ D_Mannose [cytosol]

31. Methylglyoxal transport (cytosol to extracellular)
   Methylglyoxal [cytosol] → Methylglyoxal [extracellular space]

32. Ammonia reversible transport
   Ammonium [extracellular space] ⇌ Ammonium [cytosol]
   Genes: PF11_0338

33. Nitrite transport in via proton symport, reversible
   H [extracellular space] + Nitrite [extracellular space] ⇌ H [cytosol] + Nitrite [cytosol]
   Genes: PFC0725c

34. NO3t2rpp
   H [extracellular space] + Nitrate [extracellular space] ⇌ H [cytosol] + Nitrate [cytosol]
   Genes: PFC0725c

35. NO transport (diffusion)
   Nitric_oxide [extracellular space] ⇌ Nitric_oxide [cytosol]

36. Superoxide anion transport via diffusion (extracellular)
   Superoxide_anion [cytosol] ⇌ Superoxide_anion [extracellular space]

37. O2 transport  diffusion
   O2 [extracellular space] ⇌ O2 [cytosol]

38. Octanoate transport via diffusion
   octanoate n C80 [extracellular space] ⇌ octanoate n C80 [cytosol]

39. ORNtiDF
   Ornithine [extracellular space] → Ornithine [cytosol]

40. Phosphate reversible transport via symport
   H [extracellular space] + Phosphate [extracellular space] ⇌ H [cytosol] + Phosphate [cytosol]
   Genes: MAL13P1_206

41. PPAt
   Propionate n C30 [extracellular space] → Propionate n C30 [cytosol]

42. Putrescine transport in via proton symport, reversible
   H [extracellular space] + Putrescine [extracellular space] → H [cytosol] + Putrescine [cytosol]

43. PYRt2r
   H [extracellular space] + Pyruvate [extracellular space] ⇌ H [cytosol] + Pyruvate [cytosol]

44. D sorbitol transport via passive diffusion
   D_Sorbitol [extracellular space] ⇌ D_Sorbitol [cytosol]

45. Sulfate transport via bicarbonate countertransport
   2 Bicarbonate [cytosol] + Sulfate [extracellular space] → 2 Bicarbonate [extracellular space] + Sulfate [cytosol]

46. Sulfate irreversible uniport
   Sulfate [extracellular space] → Sulfate [cytosol]

47. Spermidine transport
   H [extracellular space] + Spermidine [extracellular space] → H [cytosol] + Spermidine [cytosol]

48. Succinate transport via proton symport
   H [extracellular space] + Succinate [extracellular space] ⇌ H [cytosol] + Succinate [cytosol]

49. TTDCAt
   tetradecanoate n C140 [extracellular space] → tetradecanoate n C140 [cytosol]

50. Urea transport via facilitate diffusion
   Urea [extracellular space] ⇌ Urea [cytosol]

51. 4AHMMPtr
   4 Amino 5 hydroxymethyl 2 methylpyrimidine [extracellular space] ⇌ 4 Amino 5 hydroxymethyl 2 methylpyrimidine [cytosol]

52. HBtr
   Hemoglobin [extracellular space] → Hemoglobin [cytosol]

53. HXAt
   Hexanoate n C60 [extracellular space] ⇌ Hexanoate n C60 [cytosol]

54. Oxalate transport via bicarbonate countertransport
   2 Bicarbonate [cytosol] + xalate [extracellular space] → 2 Bicarbonate [extracellular space] + xalate [cytosol]

55. Sulfate transport via oxalate countertransport (2:1)
   xalate [cytosol] + 2 Sulfate [extracellular space] → xalate [extracellular space] + 2 Sulfate [cytosol]

Genes: PFL0620c, PFF0450c, PFB0210c, PF11_0338, PFA0590w, PFC0725c, MAL13P1_206